CoA synthesis in Prevotella salivae DSM 15606
Subsystem of AGORA 1.03 Prevotella salivae DSM 15606, a genome-scale metabolic model of Prevotella salivae DSM 15606. It holds 10 reactions and 7 genes.

- apoprotein + CoA -> acyl carrier protein + H+ + adenosine 3,5-bismonophosphate(4-) in the cytosol. acyl-carrier protein synthase (EC 2.7.8.7), no gene assigned.
- 3-methyl-2-oxobutanoate + H2O + 5,10-Methylenetetrahydrofolate -> 2-Dehydropantoate + 5,6,7,8-Tetrahydrofolate in the cytosol. 3-methyl-2-oxobutanoate hydroxymethyltransferase (EC 2.1.2.11), encoded by 888832.3.peg.2324.
- 2-Dehydropantoate + H+ + NADPH <-> NADP+ + (R)-Pantoate in the cytosol. 2 dehydropantoate 2 reductase, encoded by 888832.3.peg.301.
- beta-alanine + ATP + (R)-Pantoate -> AMP + H+ + (R)-Pantothenate + Diphosphate in the cytosol. pantothenate synthase (EC 6.3.2.1), encoded by 888832.3.peg.2340.
- ATP + (R)-Pantothenate -> D-4-Phosphopantothenate + ADP + H+ in the cytosol. Pantothenate Kinase (EC 2.7.1.33), encoded by 888832.3.peg.2484.
- D-4-Phosphopantothenate + ATP + L-cysteine -> N-((R)-4-Phosphopantothenoyl)-L-cysteine + AMP + H+ + Diphosphate in the cytosol. Phosphopantothenate-Cysteine Ligase (EC 6.3.2, 6.3.2.5), encoded by 888832.3.peg.2433.
- N-((R)-4-Phosphopantothenoyl)-L-cysteine + H+ -> CO2 + Pantetheine 4-phosphate in the cytosol. Phosphopantothenoylcysteine Decarboxylase (EC 4.1.1.36), encoded by 888832.3.peg.2433.
- ATP + H+ + Pantetheine 4-phosphate -> Dephospho-CoA + Diphosphate in the cytosol. Phosphopantetheine Adenylyltransferase (Ec 2.7.7.3), encoded by 888832.3.peg.747.
- ATP + Dephospho-CoA -> ADP + CoA + H+ in the cytosol. Dephospho Coenzyme A Kinase (EC 2.7.1.24), encoded by 888832.3.peg.550.
- D-4-Phosphopantothenate + CTP + L-cysteine -> N-((R)-4-Phosphopantothenoyl)-L-cysteine + CMP + H+ + Diphosphate in the cytosol. (R)-4-Phosphopantothenate:L-Cysteine Ligase Ec:6.3.2.5, encoded by 888832.3.peg.2433.